Published model iLC915: Reactions with no subsystem (part 7 of 7)
Organism: Komagataella phaffii GS115
1111 reactions and 810 genes.

943. (S)-Lactate:ferricytochrome-c 2-oxidoreductase (r90)
   2 Ferricytochrome c_C42H44FeN8O8S2R4 + (R)-Lactate_C3H6O3 -> 2 Ferrocytochrome c_C42H44FeN8O8S2R4 + Pyruvate_C3H4O3 + 2 H+_H  (mitochondria)
   Genes: PAS_chr3_0674 or PAS_chr3_1021

944. orotidine-5'-phosphate carboxy-lyase (UMP-forming) (r855)
   Orotidine 5'-phosphate_C10H13N2O11P -> UMP_C9H13N2O9P + CO2_CO2  (cytoplasm)
   Genes: PAS_chr3_0381

945. Chitin amidohydrolase (r792)
   H2O_H2O + Chitin -> Chitosan + Acetate_C2H4O2  (extracellular)
   Genes: PAS_chr1-1_0103

946. Transferring phosphorus-containing groups (r546)
   Nicotinate D-ribonucleoside_C11H14NO6 + ATP_C10H16N5O13P3 -> Nicotinate D-ribonucleotide_C11H15NO9P + ADP_C10H15N5O10P2  (mitochondria)

947. Transferases (r548)
   Nicotinate D-ribonucleoside_C11H14NO6 + ATP_C10H16N5O13P3 -> Nicotinate D-ribonucleotide_C11H15NO9P + ADP_C10H15N5O10P2  (mitochondria)

948. L-Tyrosine:tRNA(Tyr) ligase (AMP-forming) (r999)
   L-Tyrosine_C9H11NO3 + tRNA(Tyr) + ATP_C10H16N5O13P3 -> Diphosphate_P2H4O7 + AMP_C10H14N5O7P + L-Tyrosyl-tRNA(Tyr)  (mitochondria)
   Genes: PAS_chr3_1110

949. L-Aspartate:tRNA(Asp) ligase (AMP-forming) (r1008)
   L-Aspartate_C4H7NO4 + tRNA(Asp) + ATP_C10H16N5O13P3 -> Diphosphate_P2H4O7 + AMP_C10H14N5O7P + L-Aspartyl-tRNA(Asp)  (mitochondria)
   Genes: PAS_chr4_0101

950. Glycine:tRNA(Gly) ligase (AMP-forming) (r1010)
   Glycine_C2H5NO2 + tRNA(Gly) + ATP_C10H16N5O13P3 -> Diphosphate_P2H4O7 + AMP_C10H14N5O7P + Glycyl-tRNA(Gly)  (mitochondria)
   Genes: PAS_chr3_0376

951. L-Proline:tRNA(Pro) ligase (AMP-forming) (r1012)
   L-Proline_C5H9NO2 + tRNA(Pro) + ATP_C10H16N5O13P3 -> Diphosphate_P2H4O7 + AMP_C10H14N5O7P + L-Prolyl-tRNA(Pro)  (mitochondria)
   Genes: PAS_chr1-1_0391

952. L-Glutamine:tRNA(Gln) ligase (AMP-forming) (r1018)
   L-Glutamine_C5H10N2O3 + tRNA(Gln) + ATP_C10H16N5O13P3 -> Diphosphate_P2H4O7 + AMP_C10H14N5O7P + Glutaminyl-tRNA  (mitochondria)

953. L-Arginine:tRNA(Arg) ligase (AMP-forming) (r1020)
   L-Arginine_C6H14N4O2 + tRNA(Arg) + ATP_C10H16N5O13P3 -> Diphosphate_P2H4O7 + AMP_C10H14N5O7P + L-Arginyl-tRNA(Arg)  (mitochondria)

954. L-Tryptophan -tRNA(Trp) ligase (AMP-forming) (r1021)
   L-Tryptophan_C11H12N2O2 + tRNA(Trp) + ATP_C10H16N5O13P3 -> Diphosphate_P2H4O7 + AMP_C10H14N5O7P + L-Tryptophanyl-tRNA(Trp)  (mitochondria)
   Genes: PAS_chr2-2_0245

955. L-Phenylalanine:tRNA(Ala) ligase (AMP-forming) (r1024)
   L-Phenylalanine_C9H11NO2 + tRNA(Phe) + ATP_C10H16N5O13P3 -> Diphosphate_P2H4O7 + AMP_C10H14N5O7P + L-Phenylalanyl-tRNA(Phe)  (mitochondria)
   Genes: PAS_chr1-4_0558

956. L-Histidine:tRNA(His) ligase (AMP-forming) (r1026)
   L-Histidine_C6H9N3O2 + tRNA(His) + ATP_C10H16N5O13P3 -> Diphosphate_P2H4O7 + AMP_C10H14N5O7P + L-Histidyl-tRNA(His)  (mitochondria)
   Genes: PAS_chr1-3_0244

957. L-Asparagine:tRNA(Asn) ligase (AMP-forming) (r1027)
   L-Asparagine_C4H8N2O3 + tRNA(Asn) + ATP_C10H16N5O13P3 -> Diphosphate_P2H4O7 + AMP_C10H14N5O7P + L-Asparaginyl-tRNA(Asn)  (mitochondria)
   Genes: PAS_chr1-1_0392

958. L-Threonine:tRNA(Thr) ligase (AMP-forming) (r1029)
   L-Threonine_C4H9NO3 + tRNA(Thr) + ATP_C10H16N5O13P3 -> Diphosphate_P2H4O7 + AMP_C10H14N5O7P + L-Threonyl-tRNA(Thr)  (mitochondria)
   Genes: PAS_chr2-1_0673

959. L-Leucine:tRNA(Leu) ligase (AMP-forming) (r1031)
   L-Leucine_C6H13NO2 + tRNA(Leu) + ATP_C10H16N5O13P3 -> Diphosphate_P2H4O7 + AMP_C10H14N5O7P + L-Leucyl-tRNA  (mitochondria)
   Genes: PAS_chr1-4_0534

960. L-Isoleucine:tRNA(Ile) ligase (AMP-forming) (r1033)
   L-Isoleucine_C6H13NO2 + tRNA(Ile) + ATP_C10H16N5O13P3 -> Diphosphate_P2H4O7 + AMP_C10H14N5O7P + L-Isoleucyl-tRNA(Ile)  (mitochondria)
   Genes: PAS_chr2-1_0123

961. L-Lysine:tRNALys ligase (AMP-forming) (r1035)
   L-Lysine_C6H14N2O2 + tRNA(Lys) + ATP_C10H16N5O13P3 -> Diphosphate_P2H4O7 + AMP_C10H14N5O7P + L-Lysyl-tRNA  (mitochondria)
   Genes: PAS_chr1-1_0047

962. L-Valine:tRNAVal ligase (AMP-forming) (r1040)
   L-Valine_C5H11NO2 + tRNA(Val) + ATP_C10H16N5O13P3 -> Diphosphate_P2H4O7 + AMP_C10H14N5O7P + L-Valyl-tRNA(Val)  (mitochondria)
   Genes: PAS_chr3_0754

963. tRNA-uridine uracilmutase (r995)
   tRNA <-> tRNAP  (mitochondria)
   Genes: PAS_chr2-1_0777 or PAS_chr4_0178 or PAS_chr2-1_0090

964. tryparedoxin:hydroperoxide oxidoreductase (r95)
   Tryparedoxin + ROOH_HO2R -> H2O_H2O + Tryparedoxin disulfide + ROH_HOR  (cytoplasm)
   Genes: PAS_chr3_0906 or PAS_chr1-1_0155 or PAS_chr2-2_0220

965. 2'-deoxyribonucleoside-diphosphate:tryparedoxin-disulfide (r139)
   Tryparedoxin + Ribonucleoside diphosphate_C5H11O10P2R -> H2O_H2O + Tryparedoxin disulfide + 2'-Deoxyribonucleoside diphosphate_C5H11O9P2R  (cytoplasm)
   Genes: PAS_chr1-1_0282 or PAS_chr4_0197 or PAS_chr2-1_0209

966. Glycerone phosphate phosphohydrolase (r704)
   Glycerone phosphate_C3H7O6P + H2O_H2O -> Glycerone_C3H6O3 + Orthophosphate_H3PO4  (vacuole)
   Genes: PAS_chr2-2_0084

967. Protoporphyrinogen-IX:oxygen oxidoreductase (r214)
   2 Protoporphyrinogen IX_C34H40N4O4 + 3 Oxygen_O2 -> 2 Protoporphyrin_C34H34N4O4 + 6 H2O_H2O  (mitochondria)
   Genes: PAS_chr4_0055

968. protoheme ferro-lyase (protoporphyrin-forming) (r972)
   Protoporphyrin_C34H34N4O4 + Fe2+_Fe -> Heme_C34H32FeN4O4 + 2 H+_H  (mitochondria)
   Genes: PAS_chr3_0264

969. Transferase (r486)
   Heme_C34H32FeN4O4 -> Heme O_C49H58FeN4O5  (mitochondria)
   Genes: PAS_chr1-3_0194

970. Transferase (r487)
   Heme O_C49H58FeN4O5 -> Heme A_C49H56FeN4O6  (mitochondria)
   Genes: PAS_chr4_0449

971. Cytochrome c apocytochrome-c-lyase (r965)
   Heme_C34H32FeN4O4 -> Ferricytochrome c_C42H44FeN8O8S2R4  (mitochondria)
   Genes: PAS_chr2-2_0293 and PAS_chr2-2_0290

972. Uroporphyrinogen I carboxy-lyase (r860)
   Uroporphyrinogen I_C40H44N4O16 -> Coproporphyrinogen I_C36H44N4O8 + 4 CO2_CO2  (cytoplasm)
   Genes: PAS_chr3_0954

973. 5-aminolevulinate hydro-lyase (adding 5-aminolevulinate and (r917)
   2 5-Aminolevulinate_C5H9NO3 -> Porphobilinogen_C10H14N2O4 + 2 H2O_H2O  (cytoplasm)
   Genes: PAS_chr4_0418

974. 2-Hydroxybutane-1,2,3-tricarboxylate hydro-lyase (r946)
   2-Methylcitrate_C7H10O7 -> (Z)-But-2-ene-1,2,3-tricarboxylate_C7H8O6 + H2O_H2O  (mitochondria)
   Genes: PAS_chr3_0510

975. Coq2 (r491)
   all-trans-Hexaprenyl diphosphate_C30H52O7P2 + 4-Hydroxybenzoate_C7H6O3 -> 3-Hexaprenyl-4-hydroxybenzoate_C37H54O3 + Diphosphate_P2H4O7  (mitochondria)
   Genes: PAS_chr3_0291

976. Enzyme not yet characterized (r1394)
   3-Hexaprenyl-4-hydroxybenzoate_C37H54O3 + Oxygen_O2 -> 3-Hexaprenyl-4,5-dihydroxybenzoate_C37H54O4  (mitochondria)

977. Coq3 (r290)
   3-Hexaprenyl-4,5-dihydroxybenzoate_C37H54O4 + S-Adenosyl-L-methionine_C15H22N6O5S -> 3-Hexaprenyl-4-hydroxy-5-methoxybenzoate_C38H56O4 + H+_H + S-Adenosyl-L-homocysteine_C14H20N6O5S  (mitochondria)
   Genes: PAS_chr3_0169

978. 3-Hexaprenyl-4-hydroxy-5-methoxybenzoate (r1395)
   3-Hexaprenyl-4-hydroxy-5-methoxybenzoate_C38H56O4 -> 2-Hexaprenyl-6-methoxyphenol_C37H56O2 + CO2_CO2  (mitochondria)

979. Coq5 (r1393)
   2-Hexaprenyl-6-methoxyphenol_C37H56O2 + Oxygen_O2 -> 2-Hexaprenyl-6-methoxy-1,4-benzoquinone_C37H54O3 + H2O_H2O  (mitochondria)

980. ubiquinone/menaquinone biosynthesis methyltransferase (r286)
   2-Hexaprenyl-6-methoxy-1,4-benzoquinone_C37H54O3 + S-Adenosyl-L-methionine_C15H22N6O5S -> 2-Hexaprenyl-3-methyl-6-methoxy-1,4-benzoquinone_C38H56O3 + S-Adenosyl-L-homocysteine_C14H20N6O5S  (mitochondria)
   Genes: PAS_chr2-1_0615 or PAS_chr2-1_0763 or PAS_chr1-1_0169

981. (3R)-3-Hydroxybutanoyl-[acyl-carrier-protein] hydro-lyase (r929)
   (3R)-3-Hydroxybutanoyl-[acyl-carrier protein]_C4H7O2SR -> H2O_H2O + But-2-enoyl-[acyl-carrier protein]_C4H5OSR  (cytoplasm)
   Genes: PAS_chr1-4_0295 and PAS_chr1-1_0008

982. (3R)-3-Hydroxybutanoyl-[acyl-carrier-protein] hydro-lyase (r930)
   (3R)-3-Hydroxybutanoyl-[acyl-carrier protein]_C4H7O2SR -> But-2-enoyl-[acyl-carrier protein]_C4H5OSR + H2O_H2O  (mitochondria)
   Genes: PAS_chr3_0631

983. (3R)-3-Hydroxybutanoyl-[acyl-carrier-protein] hydro-lyase (r931)
   (3R)-3-Hydroxydecanoyl-[acyl-carrier protein]_C10H19O2SR -> H2O_H2O + trans-Dec-2-enoyl-[acp]_C10H17OSR  (cytoplasm)
   Genes: PAS_chr1-4_0295 and PAS_chr1-1_0008

984. (3R)-3-Hydroxybutanoyl-[acyl-carrier-protein] hydro-lyase (r932)
   (3R)-3-Hydroxydecanoyl-[acyl-carrier protein]_C10H19O2SR -> trans-Dec-2-enoyl-[acp]_C10H17OSR + H2O_H2O  (mitochondria)
   Genes: PAS_chr3_0631

985. (3R)-3-Hydroxybutanoyl-[acyl-carrier-protein] hydro-lyase (r933)
   (3R)-3-Hydroxyoctanoyl-[acyl-carrier protein]_C8H15O2SR -> H2O_H2O + trans-Oct-2-enoyl-[acp]_C8H13OSR  (cytoplasm)
   Genes: PAS_chr1-4_0295 and PAS_chr1-1_0008

986. (3R)-3-Hydroxybutanoyl-[acyl-carrier-protein] hydro-lyase (r934)
   (3R)-3-Hydroxyoctanoyl-[acyl-carrier protein]_C8H15O2SR -> trans-Oct-2-enoyl-[acp]_C8H13OSR + H2O_H2O  (mitochondria)
   Genes: PAS_chr3_0631

987. (3R)-3-Hydroxypalmitoyl-[acyl-carrier-protein] hydro-lyase (r935)
   (3R)-3-Hydroxypalmitoyl-[acyl-carrier protein]_C16H31O2SR -> H2O_H2O + trans-Hexadec-2-enoyl-[acp]_C16H29OSR  (cytoplasm)
   Genes: PAS_chr1-4_0295 and PAS_chr1-1_0008

988. (3R)-3-Hydroxypalmitoyl-[acyl-carrier-protein] hydro-lyase (r936)
   (3R)-3-Hydroxypalmitoyl-[acyl-carrier protein]_C16H31O2SR -> trans-Hexadec-2-enoyl-[acp]_C16H29OSR + H2O_H2O  (mitochondria)
   Genes: PAS_chr3_0631

989. (3R)-3-Hydroxypalmitoyl-[acyl-carrier-protein] hydro-lyase (r937)
   (3R)-3-Hydroxytetradecanoyl-[acyl-carrier protein]_C14H27O2SR -> H2O_H2O + trans-Tetradec-2-enoyl-[acp]_C14H25OSR  (cytoplasm)
   Genes: PAS_chr1-4_0295 and PAS_chr1-1_0008

990. (3R)-3-Hydroxypalmitoyl-[acyl-carrier-protein] hydro-lyase (r938)
   (3R)-3-Hydroxytetradecanoyl-[acyl-carrier protein]_C14H27O2SR -> trans-Tetradec-2-enoyl-[acp]_C14H25OSR + H2O_H2O  (mitochondria)
   Genes: PAS_chr3_0631

991. (3R)-3-Hydroxybutanoyl-[acyl-carrier-protein] hydro-lyase (r939)
   (R)-3-Hydroxyhexanoyl-[acp]_C6H11O2SR -> H2O_H2O + trans-Hex-2-enoyl-[acp]_C6H9OSR  (cytoplasm)
   Genes: PAS_chr1-4_0295 and PAS_chr1-1_0008

992. (3R)-3-Hydroxybutanoyl-[acyl-carrier-protein] hydro-lyase (r940)
   (R)-3-Hydroxyhexanoyl-[acp]_C6H11O2SR -> trans-Hex-2-enoyl-[acp]_C6H9OSR + H2O_H2O  (mitochondria)
   Genes: PAS_chr3_0631

993. (3R)-3-Hydroxybutanoyl-[acyl-carrier-protein] hydro-lyase (r941)
   (R)-3-Hydroxydodecanoyl-[acp]_C12H23O2SR -> H2O_H2O + trans-Dodec-2-enoyl-[acp]_C12H21OSR  (cytoplasm)
   Genes: PAS_chr1-4_0295 and PAS_chr1-1_0008

994. (3R)-3-Hydroxybutanoyl-[acyl-carrier-protein] hydro-lyase (r942)
   (R)-3-Hydroxydodecanoyl-[acp]_C12H23O2SR -> trans-Dodec-2-enoyl-[acp]_C12H21OSR + H2O_H2O  (mitochondria)
   Genes: PAS_chr3_0631

995. L-Aspartate:2-oxoglutarate aminotransferase (r521)
   L-Aspartate_C4H7NO4 + 2-Oxoglutarate_C5H6O5 -> L-Glutamate_C5H9NO4 + Oxaloacetate_C4H4O5  (peroxisome)

996. acetyl-CoA:oxaloacetate C-acetyltransferase (thioester-hydrolysing) (r421)
   Acetyl-CoA_C23H38N7O17P3S + H2O_H2O + Oxaloacetate_C4H4O5 -> CoA_C21H36N7O16P3S + Citrate_C6H8O7  (peroxisome)

997. Acetyl-CoA:acetyl-CoA C-acetyltransferase (r413)
   CoA_C21H36N7O16P3S + Acetoacetyl-CoA_C25H40N7O18P3S -> 2 Acetyl-CoA_C23H38N7O17P3S  (peroxisome)

998. acetyl-CoA:glyoxylate C-acetyltransferase (thioester-hydrolysing, (r427)
   Acetyl-CoA_C23H38N7O17P3S + H2O_H2O + Glyoxylate_C2H2O3 -> (S)-Malate_C4H6O5 + CoA_C21H36N7O16P3S  (peroxisome)
   Genes: PAS_chr4_0191

999. Docosanoyl-CoA:acetyl-CoA C-acyltransferase (r336)
   CoA_C21H36N7O16P3S + 3-Oxodocosanoyl-CoA -> Acetyl-CoA_C23H38N7O17P3S + Eicosanoyl-CoA_C41H74N7O17P3S  (peroxisome)
   Genes: PAS_chr1-4_0538

1000. Acetyl-CoA:carnitine O-acetyltransferase (r405)
   Carnitine_C7H16NO3 + Acetyl-CoA_C23H38N7O17P3S <-> O-Acetylcarnitine_C9H18NO4 + CoA_C21H36N7O16P3S  (peroxisome)
   Genes: PAS_chr3_0069

1001. Eicosanoyl-CoA:acetyl-CoA C-acyltransferase (r337)
   CoA_C21H36N7O16P3S + 3-Oxoeicosanoyl-CoA -> Acetyl-CoA_C23H38N7O17P3S + Stearoyl-CoA_C39H70N7O17P3S  (peroxisome)
   Genes: PAS_chr1-4_0538

1002. Octadecanoyl-CoA:oxygen 2-oxidoreductase (r217)
   Oxygen_O2 + Stearoyl-CoA_C39H70N7O17P3S -> H2O2_H2O2 + trans-Octadec-2-enoyl-CoA_C39H68N7O17P3S  (peroxisome)
   Genes: PAS_chr1-4_0538

1003. hydrogen-peroxide:hydrogen-peroxide oxidoreductase (r99)
   2 H2O2_H2O2 -> 2 H2O_H2O  (peroxisome)
   Genes: PAS_chr2-2_0131

1004. (S)-3-Hydroxydocosanoyl-CoA hydro-lyase (r892)
   H2O_H2O + trans-Docosa-2-enoyl-CoA -> (S)-3-Hydroxydocosanoyl-CoA  (peroxisome)
   Genes: PAS_chr4_0338

1005. (S)-3-Hydroxydocosanoyl-CoA:NAD+ oxidoreductase (r49)
   NAD+_C21H28N7O14P2 + (S)-3-Hydroxydocosanoyl-CoA -> NADH_C21H29N7O14P2 + H+_H + 3-Oxodocosanoyl-CoA  (peroxisome)
   Genes: PAS_chr4_0368 or PAS_chr4_0988

1006. (S)-malate:NAD+ oxidoreductase (r64)
   NADH_C21H29N7O14P2 + H+_H + Oxaloacetate_C4H4O5 -> NAD+_C21H28N7O14P2 + (S)-Malate_C4H6O5  (peroxisome)
   Genes: PAS_chr4_0815

1007. (S)-3-Hydroxyeicosanoyl-CoA:NAD+ oxidoreductase (r50)
   NAD+_C21H28N7O14P2 + (S)-3-Hydroxyeicosanoyl-CoA -> NADH_C21H29N7O14P2 + H+_H + 3-Oxoeicosanoyl-CoA  (peroxisome)
   Genes: PAS_chr4_0368 or PAS_chr4_0988

1008. (S)-3-Hydroxyoctadecanoyl-CoA:NAD+ oxidoreductase (r51)
   NAD+_C21H28N7O14P2 + (S)-3-Hydroxyoctadecanoyl-CoA -> NADH_C21H29N7O14P2 + H+_H + 3-Oxooctadecanoyl-CoA_C39H68N7O18P3S  (peroxisome)
   Genes: PAS_chr4_0368 or PAS_chr4_0988

1009. Octadecanoyl-CoA:acetyl-CoA C-acyltransferase (r338)
   CoA_C21H36N7O16P3S + 3-Oxooctadecanoyl-CoA_C39H68N7O18P3S -> Acetyl-CoA_C23H38N7O17P3S + Palmitoyl-CoA_C37H66N7O17P3S  (peroxisome)
   Genes: PAS_chr2-1_0776 or PAS_chr1-3_0016

1010. Palmitoyl-CoA:oxygen 2-oxidoreductase (r218)
   Oxygen_O2 + Palmitoyl-CoA_C37H66N7O17P3S -> H2O2_H2O2 + trans-Hexadec-2-enoyl-CoA_C37H64N7O17P3S  (peroxisome)
   Genes: PAS_chr1-4_0538

1011. superoxide:superoxide oxidoreductase (r134)
   H2O2_H2O2 -> 2 H+_H + Oxygen_O2  (peroxisome)
   Genes: PAS_chr2-1_0230 or PAS_chr1-4_0071 or PAS_chr4_0788 or PAS_chr1-1_0275

1012. Docosanoyl-CoA[p]:oxygen 2-oxidoreductase (r215)
   Hexacosanoyl-CoA + Oxygen_O2 -> trans-Hexacosa-2-enoyl-CoA + H2O2_H2O2  (peroxisome)
   Genes: PAS_chr1-4_0538

1013. (S)-3-Hydroxydocosanoyl-CoA hydro-lyase (r895)
   H2O_H2O + trans-Hexacosa-2-enoyl-CoA -> (S)-3-Hydroxyhexacosanoyl-CoA  (peroxisome)
   Genes: PAS_chr4_0338

1014. (S)-3-Hydroxydocosanoyl-CoA:NAD+ oxidoreductase (r52)
   NAD+_C21H28N7O14P2 + (S)-3-Hydroxyhexacosanoyl-CoA -> NADH_C21H29N7O14P2 + H+_H + 3-Oxohexacosanoyl-CoA  (peroxisome)
   Genes: PAS_chr4_0368 or PAS_chr4_0988

1015. Docosanoyl-CoA:acetyl-CoA C-acyltransferase (r339)
   CoA_C21H36N7O16P3S + 3-Oxohexacosanoyl-CoA -> Acetyl-CoA_C23H38N7O17P3S + Tetracosanoyl-CoA_C45H82N7O17P3S  (peroxisome)
   Genes: PAS_chr1-4_0538

1016. Docosanoyl-CoA[p]:oxygen 2-oxidoreductase (r225)
   Oxygen_O2 + Tetracosanoyl-CoA_C45H82N7O17P3S -> H2O2_H2O2 + trans-Tetracosa-2-enoyl-CoA  (peroxisome)
   Genes: PAS_chr1-4_0538

1017. (S)-3-Hydroxydocosanoyl-CoA hydro-lyase (r896)
   H2O_H2O + trans-Tetracosa-2-enoyl-CoA -> (S)-3-Hydroxytetracosanoyl-CoA  (peroxisome)
   Genes: PAS_chr4_0338

1018. (S)-3-Hydroxydocosanoyl-CoA:NAD+ oxidoreductase (r53)
   NAD+_C21H28N7O14P2 + (S)-3-Hydroxytetracosanoyl-CoA -> NADH_C21H29N7O14P2 + H+_H + 3-Oxotetracosanoyl-CoA  (peroxisome)
   Genes: PAS_chr4_0368 or PAS_chr4_0988

1019. Docosanoyl-CoA:acetyl-CoA C-acyltransferase (r340)
   CoA_C21H36N7O16P3S + 3-Oxotetracosanoyl-CoA -> Acetyl-CoA_C23H38N7O17P3S + Docosanoyl-CoA_C43H78N7O17P3S  (peroxisome)
   Genes: PAS_chr1-4_0538

1020. Docosanoyl-CoA[p]:oxygen 2-oxidoreductase (r226)
   Oxygen_O2 + Docosanoyl-CoA_C43H78N7O17P3S -> H2O2_H2O2 + trans-Docosa-2-enoyl-CoA  (peroxisome)
   Genes: PAS_chr1-4_0538

1021. Eicosanoyl-CoA:oxygen 2-oxidoreductase (r216)
   Oxygen_O2 + Eicosanoyl-CoA_C41H74N7O17P3S -> H2O2_H2O2 + trans-Eicosa-2-enoyl-CoA  (peroxisome)
   Genes: PAS_chr1-4_0538

1022. (S)-3-Hydroxyeicosanoyl-CoA hydro-lyase (r893)
   H2O_H2O + trans-Eicosa-2-enoyl-CoA -> (S)-3-Hydroxyeicosanoyl-CoA  (peroxisome)
   Genes: PAS_chr4_0338

1023. Tetradecanoyl-CoA:(acceptor) 2,3-oxidoreductase (r219)
   Oxygen_O2 + Tetradecanoyl-CoA_C35H62N7O17P3S -> H2O2_H2O2 + trans-Tetradec-2-enoyl-CoA_C35H60N7O17P3S  (peroxisome)
   Genes: PAS_chr1-4_0538

1024. (S)-3-Hydroxytetradecanoyl-CoA hydro-lyase (r900)
   H2O_H2O + trans-Tetradec-2-enoyl-CoA_C35H60N7O17P3S -> (S)-3-Hydroxytetradecanoyl-CoA_C35H62N7O18P3S  (peroxisome)
   Genes: PAS_chr4_0338

1025. (S)-3-Hydroxytetradecanoyl-CoA:NAD+ oxidoreductase (r56)
   NAD+_C21H28N7O14P2 + (S)-3-Hydroxytetradecanoyl-CoA_C35H62N7O18P3S -> NADH_C21H29N7O14P2 + H+_H + 3-Oxotetradecanoyl-CoA_C35H60N7O18P3S  (peroxisome)
   Genes: PAS_chr4_0368 or PAS_chr4_0988

1026. Lauroyl-CoA:acetyl-CoA C-acyltransferase (r343)
   CoA_C21H36N7O16P3S + 3-Oxotetradecanoyl-CoA_C35H60N7O18P3S -> Acetyl-CoA_C23H38N7O17P3S + Dodecanoyl-CoA_C33H58N7O17P3S  (peroxisome)
   Genes: PAS_chr2-1_0776 or PAS_chr1-3_0016

1027. Lauroyl-CoA:(acceptor) 2,3-oxidoreductase (r220)
   Oxygen_O2 + Dodecanoyl-CoA_C33H58N7O17P3S -> H2O2_H2O2 + 2-trans-Dodecenoyl-CoA_C33H56N7O17P3S  (peroxisome)
   Genes: PAS_chr1-4_0538

1028. (S)-3-Hydroxydodecanoyl-CoA hydro-lyase (r898)
   H2O_H2O + 2-trans-Dodecenoyl-CoA_C33H56N7O17P3S -> (S)-3-Hydroxydodecanoyl-CoA_C33H58N7O18P3S  (peroxisome)
   Genes: PAS_chr4_0338

1029. (S)-3-hydroxydodecanoyl-CoA:NAD+ oxidoreductase (r61)
   NAD+_C21H28N7O14P2 + (S)-3-Hydroxydodecanoyl-CoA_C33H58N7O18P3S -> NADH_C21H29N7O14P2 + H+_H + 3-Oxododecanoyl-CoA_C33H56N7O18P3S  (peroxisome)
   Genes: PAS_chr4_0368 or PAS_chr4_0988

1030. Decanoyl-CoA:acetyl-CoA C-acyltransferase (r344)
   CoA_C21H36N7O16P3S + 3-Oxododecanoyl-CoA_C33H56N7O18P3S -> Acetyl-CoA_C23H38N7O17P3S + Decanoyl-CoA_C31H54N7O17P3S  (peroxisome)
   Genes: PAS_chr2-1_0776 or PAS_chr1-3_0016

1031. Decanoyl-CoA:(acceptor) 2,3-oxidoreductase (r221)
   Oxygen_O2 + Decanoyl-CoA_C31H54N7O17P3S -> H2O2_H2O2 + trans-Dec-2-enoyl-CoA_C31H52N7O17P3S  (peroxisome)
   Genes: PAS_chr1-4_0538

1032. (S)-Hydroxydecanoyl-CoA hydro-lyase (r901)
   H2O_H2O + trans-Dec-2-enoyl-CoA_C31H52N7O17P3S -> (S)-Hydroxydecanoyl-CoA_C31H54N7O18P3S  (peroxisome)
   Genes: PAS_chr4_0338

1033. (S)-hydroxydecanoyl-CoA:NAD+ oxidoreductase (r57)
   NAD+_C21H28N7O14P2 + (S)-Hydroxydecanoyl-CoA_C31H54N7O18P3S -> NADH_C21H29N7O14P2 + H+_H + 3-Oxodecanoyl-CoA_C31H52N7O18P3S  (peroxisome)
   Genes: PAS_chr4_0368 or PAS_chr4_0988

1034. Octanoyl-CoA:acetyl-CoA C-acyltransferase (r342)
   CoA_C21H36N7O16P3S + 3-Oxodecanoyl-CoA_C31H52N7O18P3S -> Acetyl-CoA_C23H38N7O17P3S + Octanoyl-CoA_C29H50N7O17P3S  (peroxisome)
   Genes: PAS_chr2-1_0776 or PAS_chr1-3_0016

1035. Octanoyl-CoA:oxygen 2-oxidoreductase (r222)
   Oxygen_O2 + Octanoyl-CoA_C29H50N7O17P3S -> H2O2_H2O2 + trans-Oct-2-enoyl-CoA_C29H48N7O17P3S  (peroxisome)
   Genes: PAS_chr1-4_0538

1036. (S)-Hydroxyoctanoyl-CoA hydro-lyase (r902)
   H2O_H2O + trans-Oct-2-enoyl-CoA_C29H48N7O17P3S -> (S)-Hydroxyoctanoyl-CoA_C29H50N7O18P3S  (peroxisome)
   Genes: PAS_chr4_0338

1037. (S)-hydroxyoctanoyl-CoA:NAD+ oxidoreductase (r62)
   NAD+_C21H28N7O14P2 + (S)-Hydroxyoctanoyl-CoA_C29H50N7O18P3S -> NADH_C21H29N7O14P2 + H+_H + 3-Oxooctanoyl-CoA_C29H48N7O18P3S  (peroxisome)
   Genes: PAS_chr4_0368 or PAS_chr4_0988

1038. Hexanoyl-CoA:acetyl-CoA C-acyltransferase (r345)
   CoA_C21H36N7O16P3S + 3-Oxooctanoyl-CoA_C29H48N7O18P3S -> Acetyl-CoA_C23H38N7O17P3S + Hexanoyl-CoA_C27H46N7O17P3S  (peroxisome)
   Genes: PAS_chr2-1_0776 or PAS_chr1-3_0016

1039. Hexanoyl-CoA:(acceptor) 2,3-oxidoreductase (r223)
   Oxygen_O2 + Hexanoyl-CoA_C27H46N7O17P3S -> H2O2_H2O2 + trans-Hex-2-enoyl-CoA_C27H44N7O17P3S  (peroxisome)
   Genes: PAS_chr1-4_0538

1040. (S)-Hydroxyhexanoyl-CoA hydro-lyase (r903)
   H2O_H2O + trans-Hex-2-enoyl-CoA_C27H44N7O17P3S -> (S)-Hydroxyhexanoyl-CoA_C27H46N7O18P3S  (peroxisome)
   Genes: PAS_chr4_0338

1041. (S)-hydroxyhexanoyl-CoA:NAD+ oxidoreductase (r58)
   NAD+_C21H28N7O14P2 + (S)-Hydroxyhexanoyl-CoA_C27H46N7O18P3S -> NADH_C21H29N7O14P2 + H+_H + 3-Oxohexanoyl-CoA_C27H44N7O18P3S  (peroxisome)
   Genes: PAS_chr4_0368 or PAS_chr4_0988

1042. butanoyl-CoA:acetyl-CoA C-butanoyltransferase (r341)
   CoA_C21H36N7O16P3S + 3-Oxohexanoyl-CoA_C27H44N7O18P3S -> Acetyl-CoA_C23H38N7O17P3S + Butanoyl-CoA_C25H42N7O17P3S  (peroxisome)
   Genes: PAS_chr2-2_0267

1043. Butanoyl-CoA:oxygen 2-oxidoreductase (r224)
   Oxygen_O2 + Butanoyl-CoA_C25H42N7O17P3S -> H2O2_H2O2 + Crotonoyl-CoA_C25H40N7O17P3S  (peroxisome)
   Genes: PAS_chr1-4_0538

1044. (S)-3-Hydroxybutanoyl-CoA hydro-lyase (r897)
   H2O_H2O + Crotonoyl-CoA_C25H40N7O17P3S -> (S)-3-Hydroxybutanoyl-CoA_C25H42N7O18P3S  (peroxisome)

1045. (S)-3-Hydroxybutanoyl-CoA:NAD+ oxidoreductase (r54)
   NAD+_C21H28N7O14P2 + (S)-3-Hydroxybutanoyl-CoA_C25H42N7O18P3S -> NADH_C21H29N7O14P2 + H+_H + Acetoacetyl-CoA_C25H40N7O18P3S  (peroxisome)
   Genes: PAS_chr4_0368 or PAS_chr4_0988

1046. Methanol:oxygen oxidereductase (r91)
   Oxygen_O2 + Methanol_CH4O -> H2O2_H2O2 + Formaldehyde_CH2O  (peroxisome)
   Genes: PAS_chr4_0821 or PAS_chr4_0152

1047. D-Xylulose-5-phosphate:formaldehyde glycolaldehydetransferase (r320)
   Formaldehyde_CH2O + D-Xylulose 5-phosphate_C5H11O8P -> D-Glyceraldehyde 3-phosphate_C3H7O6P + Glycerone_C3H6O3  (peroxisome)
   Genes: PAS_chr3_0832 or PAS_chr3_0834

1048. (S)-3-Hydroxyhexadecanoyl-CoA hydro-lyase (r899)
   H2O_H2O + trans-Hexadec-2-enoyl-CoA_C37H64N7O17P3S -> (S)-3-Hydroxyhexadecanoyl-CoA_C37H66N7O18P3S  (peroxisome)
   Genes: PAS_chr4_0338

1049. (S)-3-Hydroxyhexadecanoyl-CoA:NAD+ oxidoreductase (r55)
   NAD+_C21H28N7O14P2 + (S)-3-Hydroxyhexadecanoyl-CoA_C37H66N7O18P3S -> NADH_C21H29N7O14P2 + H+_H + 3-Oxopalmitoyl-CoA_C37H64N7O18P3S  (peroxisome)
   Genes: PAS_chr4_0368 or PAS_chr4_0988

1050. myristoyl-CoA:acetylCoA C-myristoyltransferase (r347)
   CoA_C21H36N7O16P3S + 3-Oxopalmitoyl-CoA_C37H64N7O18P3S -> Acetyl-CoA_C23H38N7O17P3S + Tetradecanoyl-CoA_C35H62N7O17P3S  (peroxisome)
   Genes: PAS_chr2-1_0776 or PAS_chr1-3_0016

1051. (S)-3-Hydroxyoctadecanoyl-CoA hydro-lyase (r894)
   H2O_H2O + trans-Octadec-2-enoyl-CoA_C39H68N7O17P3S -> (S)-3-Hydroxyoctadecanoyl-CoA  (peroxisome)
   Genes: PAS_chr4_0338

1052. steroyl-CoA,hydrogen-donor:oxygen oxidoreductase (r126)
   2 H2O_H2O + (9Z)-Octadecenoyl-CoA_C39H68N7O17P3S -> 2 H+_H + Oxygen_O2 + Stearoyl-CoA_C39H70N7O17P3S  (peroxisome)

1053. acyl-CoA desaturase (r127)
   2 H2O_H2O + (9Z,12Z)-Octadecadienoyl-CoA_C39H66N7O17P3S -> 2 H+_H + Oxygen_O2 + (9Z)-Octadecenoyl-CoA_C39H68N7O17P3S  (peroxisome)

1054. acyl-CoA desaturase (r128)
   2 H2O_H2O + (9Z,12Z,15Z)-Octadecatrienoyl-CoA_C39H64N7O17P3S -> 2 H+_H + Oxygen_O2 + (9Z,12Z)-Octadecadienoyl-CoA_C39H66N7O17P3S  (peroxisome)

1055. citrate hydroxymutase (r919)
   Citrate_C6H8O7 <-> Isocitrate_C6H8O7  (peroxisome)

1056. isocitrate glyoxylate-lyase (succinate-forming) (r877)
   Isocitrate_C6H8O7 -> Succinate_C4H6O4 + Glyoxylate_C2H2O3  (peroxisome)
   Genes: PAS_chr1-4_0338

1057. Phsophatidyl-L-serine carboxy-lyase (r867)
   Phosphatidylserine_C8H12NO10PR2 -> Phosphatidylethanolamine_C7H12NO8PR2 + CO2_CO2  (Golgi apparatus)
   Genes: PAS_chr3_1127

1058. Phsophatidyl-L-serine carboxy-lyase (r868)
   Phosphatidylserine_C8H12NO10PR2 -> Phosphatidylethanolamine_C7H12NO8PR2 + CO2_CO2  (vacuole)
   Genes: PAS_chr3_1127

1059. Phsophatidyl-L-serine carboxy-lyase (r869)
   Phosphatidylserine_C8H12NO10PR2 -> CO2_CO2 + Phosphatidylethanolamine_C7H12NO8PR2  (mitochondria)
   Genes: PAS_chr1-4_0019

1060. Phosphatidylinositol glycan (r431)
   Dolichyl phosphate D-mannose + G00149 <-> Dolichyl phosphate + G00140  (Golgi apparatus)
   Genes: PAS_chr2-2_0125

1061. UDP-N-acetyl-D-glucosamine:phosphatidylinositol (r459)
   UDP-N-acetyl-D-glucosamine_C17H27N3O17P2 + 1-Phosphatidyl-D-myo-inositol_C11H17O13PR2 -> UDP_C9H14N2O12P2 + G00143  (endoplasmic reticulum)
   Genes: PAS_chr2-1_0303 or PAS_chr1-4_0470

1062. UDPglucose:dolichyl-phosphate beta-D-glucosyltransferase (r441)
   Dolichyl phosphate + UDP-glucose_C15H24N2O17P2 <-> UDP_C9H14N2O12P2 + Dolichyl beta-D-glucosyl phosphate  (endoplasmic reticulum)
   Genes: PAS_chr3_0552

1063. N-acetylglucosaminylphosphatidylinositol deacetylase (r794)
   H2O_H2O + G00143 -> G00144 + Acetate_C2H4O2  (endoplasmic reticulum)
   Genes: PAS_chr1-1_0044

1064. Phosphatidylinositol glycan (r325)
   G00144 + Palmitoyl-CoA_C37H66N7O17P3S <-> G00145 + CoA_C21H36N7O16P3S  (endoplasmic reticulum)
   Genes: PAS_chr3_0369

1065. Phosphatidylinositol glycan (r428)
   G00145 + Dolichyl phosphate D-mannose -> Dolichyl phosphate + G00146  (endoplasmic reticulum)
   Genes: PAS_chr3_0929 or PAS_chr3_0882 or PAS_chr3_0620 or PAS_chr3_0999 or PAS_chr3_0386 or PAS_chr2-2_0036 or PAS_chr2-2_0039 or PAS_chr4_0471 or PAS_chr4_0451 or PAS_chr2-1_0549 or PAS_chr4_0450 or PAS_chr1-4_0696 or PAS_chr1-4_0475 or PAS_c034_0037

1066. Phosphatidylinositol glycan (r432)
   Dolichyl phosphate D-mannose + G00149 <-> Dolichyl phosphate + G00140  (endoplasmic reticulum)
   Genes: PAS_chr3_0929 or PAS_chr3_0882 or PAS_chr3_0620 or PAS_chr3_0999 or PAS_chr3_0386 or PAS_chr2-2_0036 or PAS_chr2-2_0125 or PAS_chr2-2_0039 or PAS_chr4_0471 or PAS_chr4_0451 or PAS_chr2-1_0549 or PAS_chr4_0450 or PAS_chr1-4_0696 or PAS_chr1-4_0475 or PAS_chr1-4_0417

1067. ALG5 (r555)
   Dolichyl phosphate + UDP-glucose_C15H24N2O17P2 -> UDP_C9H14N2O12P2 + Dolichyl beta-D-glucosyl phosphate  (endoplasmic reticulum)
   Genes: PAS_chr2-1_0498

1068. dolichyl-phosphate phosphohydrolase (r729)
   H2O_H2O + Dolichyl phosphate -> Orthophosphate_H3PO4 + Dolichol  (endoplasmic reticulum)

1069. CTP:dolichol O-phosphotransferase (r556)
   Dolichol + CTP_C9H16N3O14P3 -> Dolichyl phosphate + CDP_C9H15N3O11P2  (endoplasmic reticulum)
   Genes: PAS_chr2-1_0498

1070. dolichyl-phosphate-mannose-protein mannosyltransferase (r439)
   Dolichyl phosphate D-mannose + Protein serine_C4H6N2O3R2 <-> Dolichyl phosphate + G13027  (endoplasmic reticulum)
   Genes: PAS_chr2-1_0256 or PAS_chr2-1_0212 or PAS_chr4_0777 or PAS_chr1-1_0286

1071. Transferases (r544)
   Phosphatidylethanolamine_C7H12NO8PR2 + G00140 <-> Diacylglycerol_C5H6O5R2 + G00141  (endoplasmic reticulum)
   Genes: PAS_chr1-4_0381

1072. Phosphatidylinositol glycan (r541)
   G00146 + Phosphatidylethanolamine_C7H12NO8PR2 -> Diacylglycerol_C5H6O5R2 + G00147  (endoplasmic reticulum)

1073. Phosphatidylinositol glycan (r429)
   Dolichyl phosphate D-mannose + G00147 -> Dolichyl phosphate + G00148  (endoplasmic reticulum)
   Genes: PAS_chr3_0929 or PAS_chr3_0882 or PAS_chr3_0620 or PAS_chr3_0999 or PAS_chr3_0386 or PAS_chr2-2_0036 or PAS_chr2-2_0039 or PAS_chr4_0471 or PAS_chr4_0451 or PAS_chr2-1_0549 or PAS_chr4_0450 or PAS_chr1-4_0696 or PAS_chr1-4_0475 or PAS_chr1-4_0417 or PAS_c034_0037

1074. Phosphatidylinositol glycan (r430)
   Dolichyl phosphate D-mannose + G00148 -> Dolichyl phosphate + G00149  (endoplasmic reticulum)
   Genes: PAS_chr3_0929 or PAS_chr3_0882 or PAS_chr3_0620 or PAS_chr3_0999 or PAS_chr3_0386 or PAS_chr2-2_0036 or PAS_chr2-2_0125 or PAS_chr2-2_0039 or PAS_chr4_0471 or PAS_chr4_0451 or PAS_chr2-1_0549 or PAS_chr4_0450 or PAS_chr1-4_0696 or PAS_chr1-4_0475 or PAS_chr1-4_0417

1075. Phosphatidylinositol glycan (r543)
   Phosphatidylethanolamine_C7H12NO8PR2 + G00149 -> Diacylglycerol_C5H6O5R2 + G13044  (endoplasmic reticulum)
   Genes: PAS_chr1-4_0381

1076. octanoyl-[acp]:protein N6-octanoyltransferase (r359)
   Octanoyl-[acp]_C8H15OSR + Apoprotein_NH2R -> Acyl-carrier protein_HSR + Enzyme N6-(octanoyl)lysine  (mitochondria)
   Genes: PAS_chr1-1_0243

1077. protein N6-(octanoyl)lysine:sulfur sulfurtransferase (r671)
   Enzyme N6-(octanoyl)lysine + 2 Sulfur_S + 2 S-Adenosyl-L-methionine_C15H22N6O5S -> Enzyme N6-(lipoyl)lysine_C8H14NOS2R + 2 L-Methionine_C5H11NO2S + 2 5'-Deoxyadenosine_C10H13N5O3  (mitochondria)
   Genes: PAS_chr1-4_0425

1078. L-Methionine:tRNAMet ligase (AMP-forming) (r1001)
   L-Methionine_C5H11NO2S + tRNA(Met) + ATP_C10H16N5O13P3 -> Diphosphate_P2H4O7 + AMP_C10H14N5O7P + L-Methionyl-tRNA  (mitochondria)
   Genes: PAS_chr2-1_0396

1079. 10-Formyltetrahydrofolate:L-methionyl-tRNA N-formyltransferase (r314)
   10-Formyltetrahydrofolate_C20H23N7O7 + L-Methionyl-tRNA -> Tetrahydrofolate_C19H23N7O6 + N-Formylmethionyl-tRNA  (mitochondria)
   Genes: PAS_chr1-1_0212

1080. octanoyl-[acp]:sulfur sulfurtransferase (r672)
   Octanoyl-[acp]_C8H15OSR + 2 Sulfur_S + 2 S-Adenosyl-L-methionine_C15H22N6O5S -> 2 L-Methionine_C5H11NO2S + 2 5'-Deoxyadenosine_C10H13N5O3 + Lipoyl-[acp]_C8H13OS3R  (mitochondria)
   Genes: PAS_chr1-4_0425

1081. lipoyl-[acp]:protein N6-lipoyltransferase (r360)
   Apoprotein_NH2R + Lipoyl-[acp]_C8H13OS3R -> Enzyme N6-(lipoyl)lysine_C8H14NOS2R + Acyl-carrier protein_HSR  (mitochondria)
   Genes: PAS_chr1-1_0243

1082. Glycosyltransferases (r433)
   GDP-D-mannose_C16H25N5O16P2 + G00004 -> G00005 + GDP_C10H15N5O11P2  (endoplasmic reticulum)
   Genes: PAS_chr3_0929 or PAS_chr3_0882 or PAS_chr3_0620 or PAS_chr3_0999 or PAS_chr3_0386 or PAS_chr2-2_0036 or PAS_chr2-2_0125 or PAS_chr2-2_0039 or PAS_chr4_0471 or PAS_chr4_0451 or PAS_chr2-1_0549 or PAS_chr4_0450 or PAS_chr1-4_0696 or PAS_chr1-4_0475 or PAS_chr1-4_0417

1083. GDP-mannose:glycolipid 1,2-alpha-D-mannosyltransferase (r449)
   G00005 + GDP-D-mannose_C16H25N5O16P2 -> G10526 + GDP_C10H15N5O11P2  (endoplasmic reticulum)

1084. GDP-mannose:glycolipid 1,2-alpha-D-mannosyltransferase (r451)
   GDP-D-mannose_C16H25N5O16P2 + G10526 -> GDP_C10H15N5O11P2 + G00006  (endoplasmic reticulum)

1085. STT (r442)
   Protein asparagine_C5H7N3O3R2 + (Glc)3(GlcNAc)2(Man)9(PP-Dol)1 -> Dolichyl diphosphate + (Glc)3(GlcNAc)2(Man)9(Asn)1  (endoplasmic reticulum)
   Genes: PAS_chr1-4_0685

1086. Dolichyl-diphosphate phosphohydrolase (r833)
   H2O_H2O + Dolichyl diphosphate -> Orthophosphate_H3PO4 + Dolichyl phosphate  (endoplasmic reticulum)
   Genes: PAS_chr4_0264

1087. GCS1 (r753)
   H2O_H2O + (Glc)3(GlcNAc)2(Man)9(Asn)1 -> D-Glucose_C6H12O6 + (Glc)2(GlcNAc)2(Man)9(Asn)1  (endoplasmic reticulum)
   Genes: PAS_chr1-1_0215

1088. GANAB (r769)
   H2O_H2O + (Glc)2(GlcNAc)2(Man)9(Asn)1 -> D-Glucose_C6H12O6 + (Glc)1(GlcNAc)2(Man)9(Asn)1  (endoplasmic reticulum)
   Genes: PAS_chr2-1_0778

1089. GANAB (r770)
   H2O_H2O + (Glc)1(GlcNAc)2(Man)9(Asn)1 -> D-Glucose_C6H12O6 + (GlcNAc)2(Man)9(Asn)1  (endoplasmic reticulum)
   Genes: PAS_chr2-1_0778

1090. mannosyl-oligosaccharide 1,2-alpha-mannosidase (r755)
   4 H2O_H2O + (GlcNAc)2(Man)9(Asn)1 -> 4 D-Mannose_C6H12O6 + (GlcNAc)2(Man)5(Asn)1  (endoplasmic reticulum)
   Genes: PAS_chr2-1_0753 or PAS_chr3_0891

1091. mannosyl-oligosaccharide 1,2-alpha-mannosidase (r756)
   2 H2O_H2O + (GlcNAc)2(Man)5(Asn)1 -> 2 D-Mannose_C6H12O6 + (GlcNAc)2(Man)3(Asn)1  (endoplasmic reticulum)
   Genes: PAS_chr2-1_0753 or PAS_chr3_0891

1092. alpha-mannosidase (r760)
   H2O_H2O + (GlcNAc)2(Man)3(Asn)1 -> (GlcNAc)2(Man)2(Asn)1 + D-Mannose_C6H12O6  (endoplasmic reticulum)
   Genes: PAS_chr4_0790

1093. alpha-mannosidase (r761)
   (GlcNAc)2(Man)2(Asn)1 + H2O_H2O -> (GlcNAc)2(Man)1(Asn)1 + D-Mannose_C6H12O6  (endoplasmic reticulum)
   Genes: PAS_chr4_0790

1094. dolichyl-diphosphooligosaccharide---protein glycotransferase (r443)
   Protein asparagine_C5H7N3O3R2 + G00008 -> Dolichyl diphosphate + G00009  (endoplasmic reticulum)
   Genes: PAS_chr1-4_0685 or PAS_chr2-1_0423

1095. initiation-specific alpha-1,6-mannosyltransferase (r461)
   GDP-D-mannose_C16H25N5O16P2 + G10694 -> GDP_C10H15N5O11P2 + G01813  (Golgi apparatus)
   Genes: PAS_chr1-3_0251

1096. alpha-mannosidase (r762)
   G00309 + H2O_H2O <-> G00319 + D-Mannose_C6H12O6  (vacuole)
   Genes: PAS_chr4_0790

1097. Electron-transferring-flavoprotein:ubiquinone oxidoreductase (r266)
   Ubiquinone + Reduced electron-transferring flavoprotein <-> Ubiquinol + Electron-transferring flavoprotein  (mitochondria)
   Genes: PAS_chr1-4_0058

1098. tRNA-uridine uracilmutase (r993)
   tRNA uridine <-> tRNA pseudouridine  (cytoplasm)
   Genes: PAS_chr1-4_0212 or PAS_chr1-3_0271 or PAS_chr2-1_0067 or PAS_chr2-2_0149 or PAS_chr3_1088

1099. tRNA-uridine uracilmutase (r994)
   tRNA uridine <-> tRNA pseudouridine  (mitochondria)
   Genes: PAS_chr2-1_0777 or PAS_chr4_0178

1100. alpha,alpha-trehalose glucohydrolase (r764)
   alpha,alpha-Trehalose_C12H22O11 + H2O_H2O -> 2 alpha-D-Glucose_C6H12O6  (extracellular)
   Genes: PAS_chr4_0342

1101. alpha-D-Glucose 1-phosphate 1,6-phosphomutase (r990)
   alpha-D-Glucose 1-phosphate_C6H13O9P <-> alpha-D-Glucose 6-phosphate_C6H13O9P  (cytoplasm)
   Genes: PAS_chr1-4_0264 or PAS_chr2-1_0771

1102. 1D-myo-inositol-3-phosphate lyase (isomerizing) (r998)
   alpha-D-Glucose 6-phosphate_C6H13O9P -> 1D-myo-Inositol 3-phosphate_C6H13O9P  (cytoplasm)
   Genes: PAS_chr2-2_0113

1103. Uptake of myo-inositol (r1152)
   -> myo-Inositol_C6H12O6  (cytoplasm)
   Genes: PAS_chr2-1_0489

1104. ATPase (r822)
   ATP_C10H16N5O13P3 + H2O_H2O -> ADP_C10H15N5O10P2 + Orthophosphate_H3PO4  (endoplasmic reticulum)
   Genes: PAS_chr2-1_0140 or PAS_chr3_0230 or PAS_chr3_0368 or PAS_FragD_0026

1105. histidine ammonia-lyase (r959)
   L-Histidine_C6H9N3O2 -> NH3_NH3 + Urocanate_C6H6N2O2  (cytoplasm)

1106. (2S)-2-Isopropyl-3-oxosuccinate (r1085)
   (2S)-2-Isopropyl-3-oxosuccinate_C7H10O5 -> 4-Methyl-2-oxopentanoate_C6H10O3 + CO2_CO2  (cytoplasm)

1107. OST (r752)
   H2O_H2O + (Glc)3(GlcNAc)2(Man)9(PP-Dol)1 -> D-Glucose_C6H12O6 + (Glc)2(GlcNAc)2(Man)9(Asn)1  (endoplasmic reticulum)
   Genes: PAS_chr1-3_0248 and PAS_chr2-1_0423 and PAS_chr2-2_0346 and PAS_chr3_0741 and PAS_chr3_1142 and PAS_chr4_0610

1108. glucan 1,3-alpha-glucosidase (r771)
   H2O_H2O + G00010 -> G00011 + D-Glucose_C6H12O6  (endoplasmic reticulum)
   Genes: PAS_chr2-1_0778

1109. alpha 1,2-mannosyloligosaccharide alpha-D-mannohydrolase (r754)
   H2O_H2O + G00011 -> D-Mannose_C6H12O6 + G10694  (endoplasmic reticulum)
   Genes: PAS_chr2-1_0753 or PAS_chr3_0891

1110. 3-sn-phosphatidate phosphohydrolase (r720)
   Sphinganine 1-phosphate_C18H40NO5P + H2O_H2O -> Sphinganine_C18H39NO2 + Orthophosphate_H3PO4  (endoplasmic reticulum)
   Genes: PAS_chr3_0597

1111. N-acylsphingosine amidohydrolase (r786)
   Fatty acid_CHO2R + Sphinganine_C18H39NO2 -> Dihydroceramide_C19H38NO3R + H2O_H2O  (endoplasmic reticulum)
   Genes: PAS_chr2-2_0252 or PAS_c034_0025